blankName (saracardoso/Metabolic_Models): Transport reactions (part 7 of 20)
Organism: Homo sapiens
4034 reactions and 586 genes.

997. MAR05598
   glycine [extracellular] + Na+ [extracellular] + valine [cytosol] => glycine [cytosol] + Na+ [cytosol] + valine [extracellular]
   Genes: SLC7A6 or SLC7A5
   Evidence: PMID 14770309, 14770310

998. MAR05737
   glycine [cytosol] + Na+ [extracellular] + proline [extracellular] => glycine [extracellular] + Na+ [cytosol] + proline [cytosol]
   Genes: SLC7A6
   Evidence: PMID 14770309, 14770310

999. MAR05599
   glycine [extracellular] + Na+ [extracellular] + threonine [cytosol] => glycine [cytosol] + Na+ [cytosol] + threonine [extracellular]
   Genes: SLC7A6 or SLC7A5
   Evidence: PMID 14770309, 14770310

1000. MAR05767
   glycine [cytosol] + Na+ [extracellular] + valine [extracellular] => glycine [extracellular] + Na+ [cytosol] + valine [cytosol]
   Genes: SLC7A6
   Evidence: PMID 14770309, 14770310

1001. MAR05600
   glycine [extracellular] + homoserine [cytosol] + Na+ [extracellular] => glycine [cytosol] + homoserine [extracellular] + Na+ [cytosol]
   Genes: SLC7A6 or SLC7A5
   Evidence: PMID 14770309, 14770310

1002. MAR05782
   glycine [cytosol] + Na+ [extracellular] + threonine [extracellular] => glycine [extracellular] + Na+ [cytosol] + threonine [cytosol]
   Genes: SLC7A6
   Evidence: PMID 14770309, 14770310

1003. MAR05601
   glycine [extracellular] + isoleucine [cytosol] + Na+ [extracellular] => glycine [cytosol] + isoleucine [extracellular] + Na+ [cytosol]
   Genes: SLC7A6 or SLC7A5
   Evidence: PMID 14770309, 14770310

1004. MAR05797
   glycine [cytosol] + homoserine [extracellular] + Na+ [extracellular] => glycine [extracellular] + homoserine [cytosol] + Na+ [cytosol]
   Genes: SLC7A6
   Evidence: PMID 14770309, 14770310

1005. MAR05827
   glycine [extracellular] + lysine [cytosol] + Na+ [extracellular] => glycine [cytosol] + lysine [extracellular] + Na+ [cytosol]
   Genes: SLC7A6
   Evidence: PMID 14770309, 14770310

1006. MAR05812
   glycine [cytosol] + isoleucine [extracellular] + Na+ [extracellular] => glycine [extracellular] + isoleucine [cytosol] + Na+ [cytosol]
   Genes: SLC7A6
   Evidence: PMID 14770309, 14770310

1007. MAR05829
   glycine [extracellular] + Na+ [extracellular] + ornithine [cytosol] => glycine [cytosol] + Na+ [cytosol] + ornithine [extracellular]
   Genes: SLC7A6
   Evidence: PMID 14770309, 14770310

1008. MAR05907
   glycine [cytosol] + lysine [extracellular] => glycine [extracellular] + lysine [cytosol]
   Genes: SLC7A9 and SLC7A6 and SLC3A1
   Evidence: PMID 14770309, 14770310 Closed in the default model.

1009. MAR05830
   glycine [extracellular] + histidine [cytosol] + Na+ [extracellular] => glycine [cytosol] + histidine [extracellular] + Na+ [cytosol]
   Genes: SLC7A6
   Evidence: PMID 14770309, 14770310

1010. MAR05939
   glycine [cytosol] + ornithine [extracellular] => glycine [extracellular] + ornithine [cytosol]
   Genes: SLC7A9 and SLC7A6 and SLC3A1
   Evidence: PMID 14770309, 14770310 Closed in the default model.

1011. MAR06371
   glycine [extracellular] + H+ [extracellular] => glycine [cytosol] + H+ [cytosol]
   Genes: SLC36A1 or SLC36A4 or SLC36A3 or SLC36A2
   Evidence: PMID 12748860 Closed in the default model.

1012. MAR07644
   D-alanine [cytosol] + glycine [extracellular] <=> D-alanine [extracellular] + glycine [cytosol]
   Genes: SLC7A10 and SLC3A2

1013. MAR07643
   D-alanine [cytosol] + glutamine [extracellular] <=> D-alanine [extracellular] + glutamine [cytosol]
   Genes: SLC7A10 and SLC3A2

1014. MAR07645
   D-alanine [extracellular] + H+ [extracellular] => D-alanine [cytosol] + H+ [cytosol]
   Genes: SLC36A1 Closed in the default model.

1015. MAR07646
   D-alanine [cytosol] => D-alanine [peroxisome]
   Genes: SLC36A1 Closed in the default model.

1016. MAR09190
   D-alanine [extracellular] => D-alanine [cytosol]
   Genes: SLC7A10 and SLC3A2

1017. MAR05724
   glutamine [cytosol] + leucine [extracellular] + Na+ [extracellular] => glutamine [extracellular] + leucine [cytosol] + Na+ [cytosol]
   Genes: SLC7A6
   Evidence: PMID 14770309, 14770310

1018. MAR05625
   glutamine [extracellular] + leucine [cytosol] + Na+ [extracellular] => glutamine [cytosol] + leucine [extracellular] + Na+ [cytosol]
   Genes: SLC7A6 or SLC7A5
   Evidence: PMID 14770309, 14770310

1019. MAR05739
   glutamine [cytosol] + Na+ [extracellular] + proline [extracellular] => glutamine [extracellular] + Na+ [cytosol] + proline [cytosol]
   Genes: SLC7A6
   Evidence: PMID 14770309, 14770310

1020. MAR05626
   glutamine [extracellular] + Na+ [extracellular] + proline [cytosol] => glutamine [cytosol] + Na+ [cytosol] + proline [extracellular]
   Genes: SLC7A6 or SLC7A5
   Evidence: PMID 14770309, 14770310

1021. MAR05769
   glutamine [cytosol] + Na+ [extracellular] + valine [extracellular] => glutamine [extracellular] + Na+ [cytosol] + valine [cytosol]
   Genes: SLC7A6
   Evidence: PMID 14770309, 14770310

1022. MAR05628
   glutamine [extracellular] + Na+ [extracellular] + valine [cytosol] => glutamine [cytosol] + Na+ [cytosol] + valine [extracellular]
   Genes: SLC7A6 or SLC7A5
   Evidence: PMID 14770309, 14770310

1023. MAR05784
   glutamine [cytosol] + Na+ [extracellular] + threonine [extracellular] => glutamine [extracellular] + Na+ [cytosol] + threonine [cytosol]
   Genes: SLC7A6 or SLC1A5
   Evidence: PMID 14770309, 14770310

1024. MAR05629
   glutamine [extracellular] + Na+ [extracellular] + threonine [cytosol] => glutamine [cytosol] + Na+ [cytosol] + threonine [extracellular]
   Genes: SLC7A6 or SLC1A5
   Evidence: PMID 14770309, 14770310

1025. MAR05799
   glutamine [cytosol] + homoserine [extracellular] + Na+ [extracellular] => glutamine [extracellular] + homoserine [cytosol] + Na+ [cytosol]
   Genes: SLC7A6
   Evidence: PMID 14770309, 14770310

1026. MAR05630
   glutamine [extracellular] + homoserine [cytosol] + Na+ [extracellular] => glutamine [cytosol] + homoserine [extracellular] + Na+ [cytosol]
   Genes: SLC7A6 or SLC7A5
   Evidence: PMID 14770309, 14770310

1027. MAR05814
   glutamine [cytosol] + isoleucine [extracellular] + Na+ [extracellular] => glutamine [extracellular] + isoleucine [cytosol] + Na+ [cytosol]
   Genes: SLC7A6
   Evidence: PMID 14770309, 14770310

1028. MAR05631
   glutamine [extracellular] + isoleucine [cytosol] + Na+ [extracellular] => glutamine [cytosol] + isoleucine [extracellular] + Na+ [cytosol]
   Genes: SLC7A6 or SLC7A5
   Evidence: PMID 14770309, 14770310

1029. MAR05909
   glutamine [cytosol] + lysine [extracellular] => glutamine [extracellular] + lysine [cytosol]
   Genes: SLC7A9 and SLC7A6 and SLC3A1
   Evidence: PMID 14770309, 14770310 Closed in the default model.

1030. MAR05837
   glutamine [extracellular] + lysine [cytosol] + Na+ [extracellular] => glutamine [cytosol] + lysine [extracellular] + Na+ [cytosol]
   Genes: SLC7A6
   Evidence: PMID 14770309, 14770310

1031. MAR05941
   glutamine [cytosol] + ornithine [extracellular] => glutamine [extracellular] + ornithine [cytosol]
   Genes: SLC7A9 and SLC7A6 and SLC3A1
   Evidence: PMID 14770309, 14770310 Closed in the default model.

1032. MAR05839
   glutamine [extracellular] + Na+ [extracellular] + ornithine [cytosol] => glutamine [cytosol] + Na+ [cytosol] + ornithine [extracellular]
   Genes: SLC7A6
   Evidence: PMID 14770309, 14770310

1033. MAR05957
   glutamine [cytosol] + histidine [extracellular] => glutamine [extracellular] + histidine [cytosol]
   Genes: SLC7A9 and SLC7A6 and SLC3A1
   Evidence: PMID 14770309, 14770310 Closed in the default model.

1034. MAR05840
   glutamine [extracellular] + histidine [cytosol] + Na+ [extracellular] => glutamine [cytosol] + histidine [extracellular] + Na+ [cytosol]
   Genes: SLC7A6
   Evidence: PMID 14770309, 14770310

1035. MAR08733
   D-serine [cytosol] + glutamine [extracellular] <=> D-serine [extracellular] + glutamine [cytosol]
   Genes: SLC7A10 and SLC3A2

1036. MAR08734
   D-serine [cytosol] + glycine [extracellular] <=> D-serine [extracellular] + glycine [cytosol]
   Genes: SLC7A10 and SLC3A2

1037. MAR09191
   D-serine [extracellular] => D-serine [cytosol]
   Genes: SLC7A10 and SLC3A2

1038. MAR07737
   ATP [cytosol] + 3 glycine [cytosol] + H2O [cytosol] => ADP [cytosol] + 3 glycine [extracellular] + H+ [cytosol] + Pi [cytosol]
   Genes: SLC32A1 Closed in the default model.

1039. MAR09606
   glycine [extracellular] + H+ [cytosol] + Na+ [extracellular] => glycine [cytosol] + H+ [extracellular] + Na+ [cytosol]
   Genes: SLC38A5

1040. MAR05124
   glycine [cytosol] <=> glycine [mitochondria]
   Genes: SLC25A38
   Evidence: PMID 27476175

1041. MAR03848
   glycine [cytosol] <=> glycine [peroxisome]

1042. Transport of Glycine   via Proton Symport, Reversible, Lysosomal, EC 2.7.1.31
   glycine [lysosome] + H+ [lysosome] <=> glycine [cytosol] + H+ [cytosol]
   Genes: SLC36A1
   Evidence: PMID 11390972, 11959859

1043. Secretion of Glycine  via Secretory Vesicle (ATP Driven)
   ATP [cytosol] + glycine [cytosol] + H2O [cytosol] => ADP [cytosol] + glycine [extracellular] + H+ [cytosol] + Pi [cytosol]
   Genes: SLC32A1
   Evidence: PMID 12750892, 15383652 Closed in the default model.

1044. MAR09616
   chloride [extracellular] + glycine [extracellular] + Na+ [extracellular] => chloride [cytosol] + glycine [cytosol] + Na+ [cytosol]
   Genes: SLC6A5 or SLC6A9 Closed in the default model.

1045. Hydrolysis of Glycylycine for Uptake
   H2O + Glycyl-Glycine <=> 2 glycine  (cytosol)
   Genes: CNDP2 or CNDP1
   Evidence: PMID 6993048, 4652039, 4919261, 20178671, 12473676

1046. Hydrolysis of Glycylsarcosine for Uptake
   H2O + Glycylsarcosine <=> glycine + sarcosine  (cytosol)
   Genes: TPP1
   Evidence: PMID 6746633, 4778946, 7171621, 3293467

1047. Hydrolysis of Glycylproline
   H2O + L-Prolinylglycine <=> glycine + proline  (cytosol)
   Genes: PEPD
   Evidence: PMID 15552267

1048. Hydrolysis of Prolylglycine
   H2O + Glycylproline <=> glycine + proline  (cytosol)
   Genes: PEPD
   Evidence: PMID 14580160, 2317925, 18340504

1049. MAR05087
   proline [cytosol] => proline [extracellular]
   Genes: SLC7A2 or SLC7A8 or SLC7A5 or SLC36A1 or SLC7A1 or SLC43A1 or SLC7A7 or SLC7A3 or SLC43A2
   Evidence: PMID 12930836, 16288981, 911815, 10049700, 10574970, 11389679, 11557028, 11564694, 12824232, 14574404 Closed in the default model.

1050. MAR05322
   Na+ [extracellular] + proline [extracellular] => Na+ [cytosol] + proline [cytosol]
   Genes: SLC6A7 or SLC6A15 or SLC38A1 or SLC38A2 or SLC38A4 or SLC6A20
   Evidence: PMID 12845534, 10823827, 11452978, 15632147 Closed in the default model.

1051. MAR05506
   proline [cytosol] + serine [extracellular] <=> proline [extracellular] + serine [cytosol]
   Genes: SLC7A5
   Evidence: PMID 14770309, 14770310

1052. MAR05517
   methionine [cytosol] + proline [extracellular] <=> methionine [extracellular] + proline [cytosol]
   Genes: SLC7A5
   Evidence: PMID 14770309, 14770310

1053. MAR05500
   methionine [cytosol] + serine [extracellular] <=> methionine [extracellular] + serine [cytosol]
   Genes: SLC7A5
   Evidence: PMID 14770309, 14770310

1054. MAR05512
   methionine [cytosol] + tryptophan [extracellular] <=> methionine [extracellular] + tryptophan [cytosol]
   Genes: SLC7A5
   Evidence: PMID 14770309, 14770310

1055. MAR05513
   methionine [cytosol] + phenylalanine [extracellular] <=> methionine [extracellular] + phenylalanine [cytosol]
   Genes: SLC7A5
   Evidence: PMID 14770309, 14770310

1056. MAR05514
   methionine [cytosol] + tyrosine [extracellular] <=> methionine [extracellular] + tyrosine [cytosol]
   Genes: SLC7A5
   Evidence: PMID 14770309, 14770310

1057. MAR05516
   leucine [cytosol] + methionine [extracellular] <=> leucine [extracellular] + methionine [cytosol]
   Genes: SLC7A5 and SLC3A2
   Evidence: PMID 14770309, 14770310

1058. MAR05315
   leucine [extracellular] + Na+ [extracellular] => leucine [cytosol] + Na+ [cytosol]
   Genes: SLC7A2 or SLC6A15 or SLC38A1 or SLC38A2 or SLC38A4 or SLC7A1 or SLC7A3 or SLC3A2 or SLC6A19 or SLC6A14
   Evidence: PMID 12930836, 17322374 Closed in the default model.

1059. MAR05085
   leucine [cytosol] => leucine [extracellular]
   Genes: (SLC7A8 and SLC3A2) or SLC7A2 or SLC7A5 or SLC36A1 or SLC7A1 or SLC43A1 or SLC7A7 or SLC7A3 or SLC43A2
   Evidence: PMID 12930836, 16288981, 911815, 10049700, 10574970, 11389679, 11557028, 11564694, 12824232, 14574404 Closed in the default model.

1060. MAR05505
   leucine [cytosol] + serine [extracellular] <=> leucine [extracellular] + serine [cytosol]
   Genes: SLC7A5
   Evidence: PMID 14770309, 14770310

1061. MAR05526
   leucine [cytosol] + tryptophan [extracellular] <=> leucine [extracellular] + tryptophan [cytosol]
   Genes: SLC7A5
   Evidence: PMID 14770309, 14770310

1062. MAR05535
   leucine [cytosol] + phenylalanine [extracellular] <=> leucine [extracellular] + phenylalanine [cytosol]
   Genes: SLC7A5 or ABCA1
   Evidence: PMID 14770309, 14770310

1063. MAR05543
   leucine [cytosol] + tyrosine [extracellular] <=> leucine [extracellular] + tyrosine [cytosol]
   Genes: SLC7A5
   Evidence: PMID 14770309, 14770310

1064. MAR05557
   leucine [cytosol] + proline [extracellular] <=> leucine [extracellular] + proline [cytosol]
   Genes: SLC7A5
   Evidence: PMID 14770309, 14770310

1065. MAR05559
   leucine [cytosol] + valine [extracellular] <=> leucine [extracellular] + valine [cytosol]
   Genes: SLC7A5
   Evidence: PMID 14770309, 14770310

1066. MAR05560
   leucine [cytosol] + threonine [extracellular] <=> leucine [extracellular] + threonine [cytosol]
   Genes: SLC7A5
   Evidence: PMID 14770309, 14770310

1067. MAR05561
   homoserine [cytosol] + leucine [extracellular] <=> homoserine [extracellular] + leucine [cytosol]
   Genes: SLC7A5
   Evidence: PMID 14770309, 14770310

1068. MAR05441
   homoserine [cytosol] <=> homoserine [extracellular]
   Genes: SLC43A1
   Evidence: PMID 12930836, 16288981, 911815, 10049700, 10574970, 11389679, 11557028, 11564694, 12824232, 14574404

1069. MAR05510
   homoserine [cytosol] + serine [extracellular] <=> homoserine [extracellular] + serine [cytosol]
   Genes: SLC7A5
   Evidence: PMID 14770309, 14770310

1070. MAR05521
   homoserine [cytosol] + methionine [extracellular] <=> homoserine [extracellular] + methionine [cytosol]
   Genes: SLC7A5
   Evidence: PMID 14770309, 14770310

1071. MAR05531
   homoserine [cytosol] + tryptophan [extracellular] <=> homoserine [extracellular] + tryptophan [cytosol]
   Genes: SLC7A5 or ABCA1
   Evidence: PMID 14770309, 14770310

1072. MAR05540
   homoserine [cytosol] + phenylalanine [extracellular] <=> homoserine [extracellular] + phenylalanine [cytosol]
   Genes: SLC7A5 or ABCA1
   Evidence: PMID 14770309, 14770310

1073. MAR05548
   homoserine [cytosol] + tyrosine [extracellular] <=> homoserine [extracellular] + tyrosine [cytosol]
   Genes: SLC7A5
   Evidence: PMID 14770309, 14770310

1074. MAR05566
   homoserine [cytosol] + proline [extracellular] <=> homoserine [extracellular] + proline [cytosol]
   Genes: SLC7A5
   Evidence: PMID 14770309, 14770310

1075. MAR05573
   homoserine [cytosol] + valine [extracellular] <=> homoserine [extracellular] + valine [cytosol]
   Genes: SLC7A5
   Evidence: PMID 14770309, 14770310

1076. MAR05575
   homoserine [cytosol] + threonine [extracellular] <=> homoserine [extracellular] + threonine [cytosol]
   Genes: SLC7A5
   Evidence: PMID 14770309, 14770310

1077. MAR05577
   homoserine [cytosol] + isoleucine [extracellular] <=> homoserine [extracellular] + isoleucine [cytosol]
   Genes: SLC7A5
   Evidence: PMID 14770309, 14770310

1078. MAR05800
   homoserine [extracellular] + Na+ [extracellular] + serine [cytosol] => homoserine [cytosol] + Na+ [cytosol] + serine [extracellular]
   Genes: SLC7A6
   Evidence: PMID 14770309, 14770310

1079. MAR05645
   homoserine [cytosol] + Na+ [extracellular] + serine [extracellular] => homoserine [extracellular] + Na+ [cytosol] + serine [cytosol]
   Genes: SLC7A6 or SLC7A5
   Evidence: PMID 14770309, 14770310

1080. MAR05801
   homoserine [extracellular] + methionine [cytosol] + Na+ [extracellular] => homoserine [cytosol] + methionine [extracellular] + Na+ [cytosol]
   Genes: SLC7A6
   Evidence: PMID 14770309, 14770310

1081. MAR05660
   homoserine [cytosol] + methionine [extracellular] + Na+ [extracellular] => homoserine [extracellular] + methionine [cytosol] + Na+ [cytosol]
   Genes: SLC7A6 or SLC7A5
   Evidence: PMID 14770309, 14770310

1082. MAR05802
   homoserine [extracellular] + Na+ [extracellular] + tryptophan [cytosol] => homoserine [cytosol] + Na+ [cytosol] + tryptophan [extracellular]
   Genes: SLC7A6
   Evidence: PMID 14770309, 14770310

1083. MAR05675
   homoserine [cytosol] + Na+ [extracellular] + tryptophan [extracellular] => homoserine [extracellular] + Na+ [cytosol] + tryptophan [cytosol]
   Genes: SLC7A6 or SLC7A5
   Evidence: PMID 14770309, 14770310

1084. MAR05803
   homoserine [extracellular] + Na+ [extracellular] + phenylalanine [cytosol] => homoserine [cytosol] + Na+ [cytosol] + phenylalanine [extracellular]
   Genes: SLC7A6
   Evidence: PMID 14770309, 14770310

1085. MAR05690
   homoserine [cytosol] + Na+ [extracellular] + phenylalanine [extracellular] => homoserine [extracellular] + Na+ [cytosol] + phenylalanine [cytosol]
   Genes: SLC7A6
   Evidence: PMID 14770309, 14770310

1086. MAR05804
   homoserine [extracellular] + Na+ [extracellular] + tyrosine [cytosol] => homoserine [cytosol] + Na+ [cytosol] + tyrosine [extracellular]
   Genes: SLC7A6
   Evidence: PMID 14770309, 14770310

1087. MAR05705
   homoserine [cytosol] + Na+ [extracellular] + tyrosine [extracellular] => homoserine [extracellular] + Na+ [cytosol] + tyrosine [cytosol]
   Genes: SLC7A6
   Evidence: PMID 14770309, 14770310

1088. MAR05806
   homoserine [extracellular] + leucine [cytosol] + Na+ [extracellular] => homoserine [cytosol] + leucine [extracellular] + Na+ [cytosol]
   Genes: SLC7A6
   Evidence: PMID 14770309, 14770310

1089. MAR05735
   homoserine [cytosol] + leucine [extracellular] + Na+ [extracellular] => homoserine [extracellular] + leucine [cytosol] + Na+ [cytosol]
   Genes: SLC7A6
   Evidence: PMID 14770309, 14770310

1090. MAR05807
   homoserine [extracellular] + Na+ [extracellular] + proline [cytosol] => homoserine [cytosol] + Na+ [cytosol] + proline [extracellular]
   Genes: SLC7A6
   Evidence: PMID 14770309, 14770310

1091. MAR05750
   homoserine [cytosol] + Na+ [extracellular] + proline [extracellular] => homoserine [extracellular] + Na+ [cytosol] + proline [cytosol]
   Genes: SLC7A6
   Evidence: PMID 14770309, 14770310

1092. MAR05809
   homoserine [extracellular] + Na+ [extracellular] + valine [cytosol] => homoserine [cytosol] + Na+ [cytosol] + valine [extracellular]
   Genes: SLC7A6
   Evidence: PMID 14770309, 14770310

1093. MAR05780
   homoserine [cytosol] + Na+ [extracellular] + valine [extracellular] => homoserine [extracellular] + Na+ [cytosol] + valine [cytosol]
   Genes: SLC7A6
   Evidence: PMID 14770309, 14770310

1094. MAR05810
   homoserine [extracellular] + Na+ [extracellular] + threonine [cytosol] => homoserine [cytosol] + Na+ [cytosol] + threonine [extracellular]
   Genes: SLC7A6
   Evidence: PMID 14770309, 14770310

1095. MAR05795
   homoserine [cytosol] + Na+ [extracellular] + threonine [extracellular] => homoserine [extracellular] + Na+ [cytosol] + threonine [cytosol]
   Genes: SLC7A6
   Evidence: PMID 14770309, 14770310

1096. MAR05811
   homoserine [extracellular] + isoleucine [cytosol] + Na+ [extracellular] => homoserine [cytosol] + isoleucine [extracellular] + Na+ [cytosol]
   Genes: SLC7A6
   Evidence: PMID 14770309, 14770310

1097. MAR05826
   homoserine [cytosol] + isoleucine [extracellular] + Na+ [extracellular] => homoserine [extracellular] + isoleucine [cytosol] + Na+ [cytosol]
   Genes: SLC7A6
   Evidence: PMID 14770309, 14770310

1098. MAR05897
   homoserine [extracellular] + lysine [cytosol] + Na+ [extracellular] => homoserine [cytosol] + lysine [extracellular] + Na+ [cytosol]
   Genes: SLC7A6
   Evidence: PMID 14770309, 14770310

1099. MAR05921
   homoserine [cytosol] + lysine [extracellular] => homoserine [extracellular] + lysine [cytosol]
   Genes: SLC7A9 and SLC7A6 and SLC3A1
   Evidence: PMID 14770309, 14770310 Closed in the default model.

1100. MAR05899
   homoserine [extracellular] + Na+ [extracellular] + ornithine [cytosol] => homoserine [cytosol] + Na+ [cytosol] + ornithine [extracellular]
   Genes: SLC7A6
   Evidence: PMID 14770309, 14770310

1101. MAR05953
   homoserine [cytosol] + ornithine [extracellular] => homoserine [extracellular] + ornithine [cytosol]
   Genes: SLC7A9 and SLC7A6 and SLC3A1
   Evidence: PMID 14770309, 14770310 Closed in the default model.

1102. MAR05900
   histidine [cytosol] + homoserine [extracellular] + Na+ [extracellular] => histidine [extracellular] + homoserine [cytosol] + Na+ [cytosol]
   Genes: SLC7A6
   Evidence: PMID 14770309, 14770310

1103. MAR05958
   histidine [extracellular] + serine [cytosol] => histidine [cytosol] + serine [extracellular]
   Genes: SLC7A9 and SLC7A6 and SLC3A1
   Evidence: PMID 14770309, 14770310 Closed in the default model.

1104. MAR05845
   histidine [cytosol] + Na+ [extracellular] + serine [extracellular] => histidine [extracellular] + Na+ [cytosol] + serine [cytosol]
   Genes: SLC7A6
   Evidence: PMID 14770309, 14770310

1105. MAR05959
   histidine [extracellular] + methionine [cytosol] => histidine [cytosol] + methionine [extracellular]
   Genes: SLC7A9 and SLC7A6 and SLC3A1
   Evidence: PMID 14770309, 14770310 Closed in the default model.

1106. MAR05850
   histidine [cytosol] + methionine [extracellular] + Na+ [extracellular] => histidine [extracellular] + methionine [cytosol] + Na+ [cytosol]
   Genes: SLC7A6
   Evidence: PMID 14770309, 14770310

1107. MAR05960
   histidine [extracellular] + tryptophan [cytosol] => histidine [cytosol] + tryptophan [extracellular]
   Genes: SLC7A9 and SLC7A6 and SLC3A1
   Evidence: PMID 14770309, 14770310 Closed in the default model.

1108. MAR05855
   histidine [cytosol] + Na+ [extracellular] + tryptophan [extracellular] => histidine [extracellular] + Na+ [cytosol] + tryptophan [cytosol]
   Genes: SLC7A6
   Evidence: PMID 14770309, 14770310

1109. MAR05961
   histidine [extracellular] + phenylalanine [cytosol] => histidine [cytosol] + phenylalanine [extracellular]
   Genes: SLC7A9 and SLC7A6 and SLC3A1
   Evidence: PMID 14770309, 14770310 Closed in the default model.

1110. MAR05860
   histidine [cytosol] + Na+ [extracellular] + phenylalanine [extracellular] => histidine [extracellular] + Na+ [cytosol] + phenylalanine [cytosol]
   Genes: SLC7A6
   Evidence: PMID 14770309, 14770310

1111. MAR05962
   histidine [extracellular] + tyrosine [cytosol] => histidine [cytosol] + tyrosine [extracellular]
   Genes: SLC7A9 and SLC7A6 and SLC3A1
   Evidence: PMID 14770309, 14770310 Closed in the default model.

1112. MAR05865
   histidine [cytosol] + Na+ [extracellular] + tyrosine [extracellular] => histidine [extracellular] + Na+ [cytosol] + tyrosine [cytosol]
   Genes: SLC7A6
   Evidence: PMID 14770309, 14770310

1113. MAR05964
   histidine [extracellular] + leucine [cytosol] => histidine [cytosol] + leucine [extracellular]
   Genes: SLC7A9 and SLC7A6 and SLC3A1
   Evidence: PMID 14770309, 14770310 Closed in the default model.

1114. MAR05875
   histidine [cytosol] + leucine [extracellular] + Na+ [extracellular] => histidine [extracellular] + leucine [cytosol] + Na+ [cytosol]
   Genes: SLC7A6
   Evidence: PMID 14770309, 14770310

1115. MAR05965
   histidine [extracellular] + proline [cytosol] => histidine [cytosol] + proline [extracellular]
   Genes: SLC7A9 and SLC7A6 and SLC3A1
   Evidence: PMID 14770309, 14770310 Closed in the default model.

1116. MAR05880
   histidine [cytosol] + Na+ [extracellular] + proline [extracellular] => histidine [extracellular] + Na+ [cytosol] + proline [cytosol]
   Genes: SLC7A6
   Evidence: PMID 14770309, 14770310

1117. MAR05967
   histidine [extracellular] + valine [cytosol] => histidine [cytosol] + valine [extracellular]
   Genes: SLC7A9 and SLC7A6 and SLC3A1
   Evidence: PMID 14770309, 14770310 Closed in the default model.

1118. MAR05890
   histidine [cytosol] + Na+ [extracellular] + valine [extracellular] => histidine [extracellular] + Na+ [cytosol] + valine [cytosol]
   Genes: SLC7A6
   Evidence: PMID 14770309, 14770310

1119. MAR05968
   histidine [extracellular] + threonine [cytosol] => histidine [cytosol] + threonine [extracellular]
   Genes: SLC7A9 and SLC7A6 and SLC3A1
   Evidence: PMID 14770309, 14770310 Closed in the default model.

1120. MAR05895
   histidine [cytosol] + Na+ [extracellular] + threonine [extracellular] => histidine [extracellular] + Na+ [cytosol] + threonine [cytosol]
   Genes: SLC7A6
   Evidence: PMID 14770309, 14770310

1121. MAR05969
   histidine [extracellular] + homoserine [cytosol] => histidine [cytosol] + homoserine [extracellular]
   Genes: SLC7A9 and SLC7A6 and SLC3A1
   Evidence: PMID 14770309, 14770310 Closed in the default model.

1122. MAR05905
   histidine [cytosol] + isoleucine [extracellular] + Na+ [extracellular] => histidine [extracellular] + isoleucine [cytosol] + Na+ [cytosol]
   Genes: SLC7A6
   Evidence: PMID 14770309, 14770310

1123. MAR05970
   histidine [extracellular] + isoleucine [cytosol] => histidine [cytosol] + isoleucine [extracellular]
   Genes: SLC7A9 and SLC7A6 and SLC3A1
   Evidence: PMID 14770309, 14770310 Closed in the default model.

1124. MAR06303
   H+ [cytosol] + histidine [cytosol] + lysine [mitochondria] => H+ [mitochondria] + histidine [mitochondria] + lysine [cytosol]
   Genes: SLC25A2
   Evidence: PMID 14598172 Closed in the default model.

1125. MAR06304
   histidine [mitochondria] + lysine [cytosol] + H+ [inner mitochondria] => H+ [mitochondria] + histidine [cytosol] + lysine [mitochondria]
   Genes: SLC25A2
   Evidence: PMID 14598172 Closed in the default model.

1126. MAR06313
   H+ [cytosol] + histidine [cytosol] + ornithine [mitochondria] => H+ [mitochondria] + histidine [mitochondria] + ornithine [cytosol]
   Genes: SLC25A15 or SLC25A2
   Evidence: PMID 14598172 Closed in the default model.

1127. MAR06314
   histidine [mitochondria] + ornithine [cytosol] + H+ [inner mitochondria] => H+ [mitochondria] + histidine [cytosol] + ornithine [mitochondria]
   Genes: SLC25A15 or SLC25A2
   Evidence: PMID 14598172 Closed in the default model.

1128. MAR06316
   citrulline [mitochondria] + histidine [cytosol] + H+ [inner mitochondria] => citrulline [cytosol] + H+ [mitochondria] + histidine [mitochondria]
   Genes: SLC25A2
   Evidence: PMID 14598172 Closed in the default model.

1129. MAR06305
   citrulline [cytosol] + H+ [cytosol] + lysine [mitochondria] => citrulline [mitochondria] + H+ [mitochondria] + lysine [cytosol]
   Genes: SLC25A2
   Evidence: PMID 14598172 Closed in the default model.

1130. MAR06306
   citrulline [mitochondria] + lysine [cytosol] + H+ [inner mitochondria] => citrulline [cytosol] + H+ [mitochondria] + lysine [mitochondria]
   Genes: SLC25A2
   Evidence: PMID 14598172 Closed in the default model.

1131. MAR06315
   citrulline [cytosol] + histidine [mitochondria] + H+ [inner mitochondria] => citrulline [mitochondria] + H+ [mitochondria] + histidine [cytosol]
   Genes: SLC25A2
   Evidence: PMID 14598172 Closed in the default model.

1132. MAR06317
   citrulline [mitochondria] + ornithine [cytosol] + H+ [inner mitochondria] => citrulline [cytosol] + H+ [mitochondria] + ornithine [mitochondria]
   Genes: SLC25A15 or SLC25A2
   Evidence: PMID 14598172 Closed in the default model.

1133. MAR06318
   citrulline [cytosol] + H+ [cytosol] + ornithine [mitochondria] => citrulline [mitochondria] + H+ [mitochondria] + ornithine [cytosol]
   Genes: SLC25A15 or SLC25A2
   Evidence: PMID 14598172 Closed in the default model.

1134. MAR06327
   citrulline [mitochondria] + H+ [inner mitochondria] => citrulline [cytosol] + H+ [mitochondria]
   Genes: SLC25A15 or SLC25A2
   Evidence: PMID 14598172, 8132483 Closed in the default model.

1135. Amino Acid-Polyamine-Organocation (Apc) Tcdb:2.A.3.8.15
   citrulline [cytosol] + ornithine [extracellular] => citrulline [extracellular] + ornithine [cytosol]
   Genes: SLC7A9
   Evidence: PMID 14770309, 14770310 Closed in the default model.

1136. MAR05579
   lysine [cytosol] + ornithine [extracellular] <=> lysine [extracellular] + ornithine [cytosol]
   Genes: SLC7A6 or SLC7A5
   Evidence: PMID 14770309, 14770310

1137. MAR05071
   lysine [extracellular] => lysine [cytosol]
   Genes: SLC7A2 or SLC38A4 or SLC7A1 or SLC7A3
   Evidence: PMID 17466261, 7718542, 10049700, 10072483, 10391915, 10574970, 11004451, 11311135, 11389679, 11557028, 11564694, 11742812, 11827462, 12117417, 12824232, 14574404, 14770310, 7690540, 9751058, 9759917, 12883891, 16288981, 1904693, 4424190, 6432599, 9868191, 15465786, 16082501 Closed in the default model.

1138. MAR05842
   lysine [cytosol] + Na+ [extracellular] + serine [extracellular] => lysine [extracellular] + Na+ [cytosol] + serine [cytosol]
   Genes: SLC7A6 or SLC3A1 or SLC7A7
   Evidence: PMID 14770309, 14770310 Closed in the default model.

1139. MAR05910
   lysine [extracellular] + serine [cytosol] => lysine [cytosol] + serine [extracellular]
   Genes: SLC7A9 and SLC7A6 and SLC3A1
   Evidence: PMID 14770309, 14770310 Closed in the default model.

1140. MAR05847
   lysine [cytosol] + methionine [extracellular] + Na+ [extracellular] => lysine [extracellular] + methionine [cytosol] + Na+ [cytosol]
   Genes: SLC7A6
   Evidence: PMID 14770309, 14770310

1141. MAR05911
   lysine [extracellular] + methionine [cytosol] => lysine [cytosol] + methionine [extracellular]
   Genes: SLC7A9 and SLC7A6 and SLC3A1
   Evidence: PMID 14770309, 14770310 Closed in the default model.

1142. MAR05852
   lysine [cytosol] + Na+ [extracellular] + tryptophan [extracellular] => lysine [extracellular] + Na+ [cytosol] + tryptophan [cytosol]
   Genes: SLC7A6
   Evidence: PMID 14770309, 14770310

1143. MAR05912
   lysine [extracellular] + tryptophan [cytosol] => lysine [cytosol] + tryptophan [extracellular]
   Genes: SLC7A9 and SLC7A6 and SLC3A1
   Evidence: PMID 14770309, 14770310 Closed in the default model.

1144. MAR05857
   lysine [cytosol] + Na+ [extracellular] + phenylalanine [extracellular] => lysine [extracellular] + Na+ [cytosol] + phenylalanine [cytosol]
   Genes: SLC7A6
   Evidence: PMID 14770309, 14770310

1145. MAR05913
   lysine [extracellular] + phenylalanine [cytosol] => lysine [cytosol] + phenylalanine [extracellular]
   Genes: SLC7A9 and SLC7A6 and SLC3A1
   Evidence: PMID 14770309, 14770310 Closed in the default model.

1146. MAR05862
   lysine [cytosol] + Na+ [extracellular] + tyrosine [extracellular] => lysine [extracellular] + Na+ [cytosol] + tyrosine [cytosol]
   Genes: SLC7A6
   Evidence: PMID 14770309, 14770310

1147. MAR05914
   lysine [extracellular] + tyrosine [cytosol] => lysine [cytosol] + tyrosine [extracellular]
   Genes: SLC7A9 and SLC7A6 and SLC3A1
   Evidence: PMID 14770309, 14770310 Closed in the default model.

1148. MAR05872
   leucine [extracellular] + lysine [cytosol] + Na+ [extracellular] => leucine [cytosol] + lysine [extracellular] + Na+ [cytosol]
   Genes: SLC7A6
   Evidence: PMID 14770309, 14770310

1149. MAR05562
   isoleucine [cytosol] + leucine [extracellular] <=> isoleucine [extracellular] + leucine [cytosol]
   Genes: SLC7A5
   Evidence: PMID 14770309, 14770310

1150. MAR05511
   isoleucine [cytosol] + serine [extracellular] <=> isoleucine [extracellular] + serine [cytosol]
   Genes: SLC7A5
   Evidence: PMID 14770309, 14770310

1151. MAR05522
   isoleucine [cytosol] + methionine [extracellular] <=> isoleucine [extracellular] + methionine [cytosol]
   Genes: SLC7A5
   Evidence: PMID 14770309, 14770310

1152. MAR05532
   isoleucine [cytosol] + tryptophan [extracellular] <=> isoleucine [extracellular] + tryptophan [cytosol]
   Genes: SLC7A5 or ABCA1
   Evidence: PMID 14770309, 14770310

1153. MAR05541
   isoleucine [cytosol] + phenylalanine [extracellular] <=> isoleucine [extracellular] + phenylalanine [cytosol]
   Genes: SLC7A5 or ABCA1
   Evidence: PMID 14770309, 14770310

1154. MAR05549
   isoleucine [cytosol] + tyrosine [extracellular] <=> isoleucine [extracellular] + tyrosine [cytosol]
   Genes: SLC7A5
   Evidence: PMID 14770309, 14770310

1155. MAR05567
   isoleucine [cytosol] + proline [extracellular] <=> isoleucine [extracellular] + proline [cytosol]
   Genes: SLC7A5
   Evidence: PMID 14770309, 14770310

1156. MAR05574
   isoleucine [cytosol] + valine [extracellular] <=> isoleucine [extracellular] + valine [cytosol]
   Genes: SLC7A5
   Evidence: PMID 14770309, 14770310

1157. MAR05576
   isoleucine [cytosol] + threonine [extracellular] <=> isoleucine [extracellular] + threonine [cytosol]
   Genes: SLC7A5
   Evidence: PMID 14770309, 14770310

1158. MAR05815
   isoleucine [extracellular] + Na+ [extracellular] + serine [cytosol] => isoleucine [cytosol] + Na+ [cytosol] + serine [extracellular]
   Genes: SLC7A6
   Evidence: PMID 14770309, 14770310

1159. MAR05646
   isoleucine [cytosol] + Na+ [extracellular] + serine [extracellular] => isoleucine [extracellular] + Na+ [cytosol] + serine [cytosol]
   Genes: SLC7A6 or SLC7A5
   Evidence: PMID 14770309, 14770310

1160. MAR05816
   isoleucine [extracellular] + methionine [cytosol] + Na+ [extracellular] => isoleucine [cytosol] + methionine [extracellular] + Na+ [cytosol]
   Genes: SLC7A6
   Evidence: PMID 14770309, 14770310

1161. MAR05661
   isoleucine [cytosol] + methionine [extracellular] + Na+ [extracellular] => isoleucine [extracellular] + methionine [cytosol] + Na+ [cytosol]
   Genes: SLC7A6 or SLC7A5
   Evidence: PMID 14770309, 14770310

1162. MAR05817
   isoleucine [extracellular] + Na+ [extracellular] + tryptophan [cytosol] => isoleucine [cytosol] + Na+ [cytosol] + tryptophan [extracellular]
   Genes: SLC7A6
   Evidence: PMID 14770309, 14770310

1163. MAR05676
   isoleucine [cytosol] + Na+ [extracellular] + tryptophan [extracellular] => isoleucine [extracellular] + Na+ [cytosol] + tryptophan [cytosol]
   Genes: SLC7A6 or SLC7A5
   Evidence: PMID 14770309, 14770310

1164. MAR05818
   isoleucine [extracellular] + Na+ [extracellular] + phenylalanine [cytosol] => isoleucine [cytosol] + Na+ [cytosol] + phenylalanine [extracellular]
   Genes: SLC7A6
   Evidence: PMID 14770309, 14770310

1165. MAR05691
   isoleucine [cytosol] + Na+ [extracellular] + phenylalanine [extracellular] => isoleucine [extracellular] + Na+ [cytosol] + phenylalanine [cytosol]
   Genes: SLC7A6
   Evidence: PMID 14770309, 14770310

1166. MAR05819
   isoleucine [extracellular] + Na+ [extracellular] + tyrosine [cytosol] => isoleucine [cytosol] + Na+ [cytosol] + tyrosine [extracellular]
   Genes: SLC7A6
   Evidence: PMID 14770309, 14770310

1167. MAR05706
   isoleucine [cytosol] + Na+ [extracellular] + tyrosine [extracellular] => isoleucine [extracellular] + Na+ [cytosol] + tyrosine [cytosol]
   Genes: SLC7A6
   Evidence: PMID 14770309, 14770310

1168. MAR05821
   isoleucine [extracellular] + leucine [cytosol] + Na+ [extracellular] => isoleucine [cytosol] + leucine [extracellular] + Na+ [cytosol]
   Genes: SLC7A6
   Evidence: PMID 14770309, 14770310

1169. MAR05736
   isoleucine [cytosol] + leucine [extracellular] + Na+ [extracellular] => isoleucine [extracellular] + leucine [cytosol] + Na+ [cytosol]
   Genes: SLC7A6
   Evidence: PMID 14770309, 14770310

1170. MAR05822
   isoleucine [extracellular] + Na+ [extracellular] + proline [cytosol] => isoleucine [cytosol] + Na+ [cytosol] + proline [extracellular]
   Genes: SLC7A6
   Evidence: PMID 14770309, 14770310

1171. MAR05751
   isoleucine [cytosol] + Na+ [extracellular] + proline [extracellular] => isoleucine [extracellular] + Na+ [cytosol] + proline [cytosol]
   Genes: SLC7A6
   Evidence: PMID 14770309, 14770310

1172. MAR05824
   isoleucine [extracellular] + Na+ [extracellular] + valine [cytosol] => isoleucine [cytosol] + Na+ [cytosol] + valine [extracellular]
   Genes: SLC7A6
   Evidence: PMID 14770309, 14770310

1173. MAR05781
   isoleucine [cytosol] + Na+ [extracellular] + valine [extracellular] => isoleucine [extracellular] + Na+ [cytosol] + valine [cytosol]
   Genes: SLC7A6
   Evidence: PMID 14770309, 14770310

1174. MAR05825
   isoleucine [extracellular] + Na+ [extracellular] + threonine [cytosol] => isoleucine [cytosol] + Na+ [cytosol] + threonine [extracellular]
   Genes: SLC7A6
   Evidence: PMID 14770309, 14770310

1175. MAR05796
   isoleucine [cytosol] + Na+ [extracellular] + threonine [extracellular] => isoleucine [extracellular] + Na+ [cytosol] + threonine [cytosol]
   Genes: SLC7A6
   Evidence: PMID 14770309, 14770310

1176. MAR05902
   isoleucine [extracellular] + lysine [cytosol] + Na+ [extracellular] => isoleucine [cytosol] + lysine [extracellular] + Na+ [cytosol]
   Genes: SLC7A6
   Evidence: PMID 14770309, 14770310

1177. MAR05922
   isoleucine [cytosol] + lysine [extracellular] => isoleucine [extracellular] + lysine [cytosol]
   Genes: SLC7A9 and SLC7A6 and SLC3A1
   Evidence: PMID 14770309, 14770310 Closed in the default model.

1178. MAR05904
   isoleucine [extracellular] + Na+ [extracellular] + ornithine [cytosol] => isoleucine [cytosol] + Na+ [cytosol] + ornithine [extracellular]
   Genes: SLC7A6
   Evidence: PMID 14770309, 14770310

1179. MAR05954
   isoleucine [cytosol] + ornithine [extracellular] => isoleucine [extracellular] + ornithine [cytosol]
   Genes: SLC7A9 and SLC7A6 and SLC3A1
   Evidence: PMID 14770309, 14770310 Closed in the default model.

1180. MAR09594
   chloride [extracellular] + isoleucine [extracellular] + 2 Na+ [extracellular] => chloride [cytosol] + isoleucine [cytosol] + 2 Na+ [cytosol]
   Genes: SLC6A9 or SLC6A14 Closed in the default model.

1181. MAR05107
   isoleucine [cytosol] + H+ [inner mitochondria] => H+ [mitochondria] + isoleucine [mitochondria] Closed in the default model.

1182. Transport of Isoleucine, Mitochondrial, EC 1.1.1.42
   isoleucine [cytosol] <=> isoleucine [mitochondria]
   Evidence: PMID 11004451